A KEGG organism pathway
Organism: Salmonella enterica subsp. enterica serovar Typhimurium SL1344 (Prokaryotes > Bacteria > Enterobacteria > Salmonella)
Derived from the reference map by orthology, which does not show that the pathway is active here.

[Reaction sequence 1]
1) Phosphoenolpyruvate + D-Erythrose 4-phosphate => 2-Dehydro-3-deoxy-D-arabino-heptonate 7-phosphate. Phosphoenolpyruvate + D-Erythrose 4-phosphate + H2O <=> 2-Dehydro-3-deoxy-D-arabino-heptonate 7-phosphate + Orthophosphate (R01826, EC 2.5.1.54). Catalysed by 3-deoxy-7-phosphoheptulonate synthase: aroG (SL1344_0737), aroH (SL1344_1281), aroF (SL1344_2628).
2) 2-Dehydro-3-deoxy-D-arabino-heptonate 7-phosphate => 3-Dehydroquinate. 2-Dehydro-3-deoxy-D-arabino-heptonate 7-phosphate <=> 3-Dehydroquinate + Orthophosphate (R03083, EC 4.2.3.4). Catalysed by 3-dehydroquinate synthase: aroB (SL1344_3453).
3) 3-Dehydroquinate <=> 3-Dehydroshikimate. 3-Dehydroquinate <=> 3-Dehydroshikimate + H2O (R03084, EC 4.2.1.10). Catalysed by 3-dehydroquinate dehydratase I: aroD (SL1344_1292).
4) 3-Dehydroshikimate <=> Shikimate. Shikimate + NADP+ <=> 3-Dehydroshikimate + NADPH + H+ (R02413, EC 1.1.1.25, 1.1.1.282). Catalysed by shikimate dehydrogenase: SL1344_3368; quinate/shikimate dehydrogenase: aroE (SL1344_1293).
5) Shikimate => Shikimate 3-phosphate. ATP + Shikimate <=> ADP + Shikimate 3-phosphate (R02412, EC 2.7.1.71). Catalysed by shikimate kinase: aroL (SL1344_0383), aroK (SL1344_3454).
6) Shikimate 3-phosphate <=> 5-O-(1-Carboxyvinyl)-3-phosphoshikimate. Phosphoenolpyruvate + Shikimate 3-phosphate <=> Orthophosphate + 5-O-(1-Carboxyvinyl)-3-phosphoshikimate (R03460, EC 2.5.1.19). Catalysed by 3-phosphoshikimate 1-carboxyvinyltransferase: aroA (SL1344_0915).
7) 5-O-(1-Carboxyvinyl)-3-phosphoshikimate => Chorismate. 5-O-(1-Carboxyvinyl)-3-phosphoshikimate <=> Chorismate + Orthophosphate (R01714, EC 4.2.3.5). Catalysed by chorismate synthase: aroC (SL1344_2353).

[Reaction sequence 2]
1) Chorismate => Anthranilate. Chorismate + Ammonia <=> Anthranilate + Pyruvate + H2O (R00985, EC 4.1.3.27). Catalysed by anthranilate synthase component I: trpE (SL1344_1654); anthranilate synthase/phosphoribosyltransferase: trpD (SL1344_1655). Alternatively: Chorismate + L-Glutamine <=> Anthranilate + Pyruvate + L-Glutamate (R00986, EC 4.1.3.27). Catalysed by anthranilate synthase component I: trpE; anthranilate synthase/phosphoribosyltransferase: trpD.
2) Anthranilate <=> N-(5-Phospho-D-ribosyl)anthranilate. N-(5-Phospho-D-ribosyl)anthranilate + Diphosphate <=> Anthranilate + 5-Phospho-alpha-D-ribose 1-diphosphate (R01073, EC 2.4.2.18). Catalysed by anthranilate synthase/phosphoribosyltransferase: trpD.
3) N-(5-Phospho-D-ribosyl)anthranilate <=> 1-(2-Carboxyphenylamino)-1-deoxy-D-ribulose 5-phosphate (R03509, EC 5.3.1.24). Catalysed by indole-3-glycerol phosphate synthase / phosphoribosylanthranilate isomerase: trpC (SL1344_1656).
4) 1-(2-Carboxyphenylamino)-1-deoxy-D-ribulose 5-phosphate <=> Indoleglycerol phosphate. 1-(2-Carboxyphenylamino)-1-deoxy-D-ribulose 5-phosphate <=> Indoleglycerol phosphate + CO2 + H2O (R03508, EC 4.1.1.48). Catalysed by indole-3-glycerol phosphate synthase / phosphoribosylanthranilate isomerase: trpC.
5) Indoleglycerol phosphate <=> L-Tryptophan. L-Serine + Indoleglycerol phosphate <=> L-Tryptophan + D-Glyceraldehyde 3-phosphate + H2O (R02722, EC 4.2.1.20). Catalysed by tryptophan synthase alpha chain: trpA (SL1344_1658); tryptophan synthase beta chain: trpB (SL1344_1657).

[Reaction sequence 3]
1) Chorismate <=> Prephenate (R01715, EC 5.4.99.5). Catalysed by chorismate mutase: aroQ (SL1344_1204); chorismate mutase / prephenate dehydratase: pheA (SL1344_2625); chorismate mutase / prephenate dehydrogenase: tyrA (SL1344_2627).
2) Prephenate => Phenylpyruvate. Prephenate <=> Phenylpyruvate + H2O + CO2 (R01373, EC 4.2.1.51). Catalysed by chorismate mutase / prephenate dehydratase: pheA.
3) Phenylpyruvate <=> L-Phenylalanine. L-Phenylalanine + 2-Oxoglutarate <=> Phenylpyruvate + L-Glutamate (R00694, EC 2.6.1.1, 2.6.1.57, 2.6.1.9). Catalysed by aspartate aminotransferase: aspC (SL1344_0935); histidinol-phosphate aminotransferase: hisC (SL1344_2050); aromatic-amino-acid transaminase: tyrB (SL1344_4184).

[Reaction sequence 4]
1) Chorismate <=> Prephenate. Reaction R01715 (aroQ, pheA, tyrA), as in step 1 of reaction sequence 3.
2) Prephenate <=> 3-(4-Hydroxyphenyl)pyruvate. Prephenate + NAD+ <=> 3-(4-Hydroxyphenyl)pyruvate + CO2 + NADH + H+ (R01728, EC 1.3.1.12). Catalysed by chorismate mutase / prephenate dehydrogenase: tyrA.
3) 3-(4-Hydroxyphenyl)pyruvate <=> L-Tyrosine. L-Tyrosine + 2-Oxoglutarate <=> 3-(4-Hydroxyphenyl)pyruvate + L-Glutamate (R00734, EC 2.6.1.1, 2.6.1.57, 2.6.1.9). Catalysed by aspartate aminotransferase: aspC; histidinol-phosphate aminotransferase: hisC; aromatic-amino-acid transaminase: tyrB.

[Further reactions]
* Prephenate => L-Arogenate. Oxaloacetate + L-Arogenate <=> L-Aspartate + Prephenate (R01731, EC 2.6.1.57). Catalysed by aromatic-amino-acid transaminase: tyrB.
* L-Arogenate => L-Phenylalanine. L-Arogenate <=> L-Phenylalanine + H2O + CO2 (R00691, EC 4.2.1.51). Catalysed by chorismate mutase / prephenate dehydratase: pheA.
* Shikimate <=> 3-Dehydroshikimate. Shikimate + NAD+ <=> 3-Dehydroshikimate + NADH + H+ (R06847, EC 1.1.1.282). Catalysed by quinate/shikimate dehydrogenase: aroE.
* Indoleglycerol phosphate <=> Indole. Indoleglycerol phosphate <=> Indole + D-Glyceraldehyde 3-phosphate (R02340, EC 4.2.1.20). Catalysed by tryptophan synthase alpha chain: trpA; tryptophan synthase beta chain: trpB.
* Indole => L-Tryptophan. L-Serine + Indole <=> L-Tryptophan + H2O (R00674, EC 4.2.1.20). Catalysed by tryptophan synthase alpha chain: trpA; tryptophan synthase beta chain: trpB.
* Quinate <=> 3-Dehydroquinate. Quinate + NAD+ <=> 3-Dehydroquinate + NADH + H+ (R01872, EC 1.1.1.282). Catalysed by quinate/shikimate dehydrogenase: aroE.
* Quinate <=> 3-Dehydroquinate. Quinate + NADP+ <=> 3-Dehydroquinate + NADPH + H+ (R06846, EC 1.1.1.282). Catalysed by quinate/shikimate dehydrogenase: aroE.

This pathway is Phenylalanine, tyrosine and tryptophan biosynthesis - Salmonella enterica subsp. enterica serovar Typhimurium SL1344.
KEGG pathway sey00400
Class: Metabolism > Amino acid metabolism

[Modules complete in this genome]
* Shikimate pathway, phosphoenolpyruvate + erythrose-4P => chorismate (M00022)
* Tryptophan biosynthesis, chorismate => tryptophan (M00023)
* Phenylalanine biosynthesis, chorismate => phenylpyruvate => phenylalanine (M00024)
* Tyrosine biosynthesis, chorismate => HPP => tyrosine (M00025)
